One subsystem of akk_GCF_018847155.1 (Zhangjyfree/fast-mic-manuscript), a genome-scale metabolic model of an organism or community that the file does not name: 23 reactions and 5 genes.

1. ATP phosphohydrolase (protein-secreting), EC 7.1.2.2
   H2O + ATP => Phosphate + H+ + ADP  (cytosol)
   Genes: NZ_CP072024_1_1281

2. NAD+ phosphohydrolase, EC 3.6.1.23, 3.6.1.9
   H2O + NAD => 2 H+ + AMP + Nicotinamide ribonucleotide  (cytosol)
   Genes: NZ_CP072024_1_1198 or NZ_CP072024_1_1218

3. ATP:5-hydroxymethyldeoxycytidylate phosphotransferase, EC 2.7.4.12, 2.7.4.13, 2.7.4.9
   ADP + 2'-Deoxy-5-hydroxymethylcytidine-5'-diphosphate <=> H+ + ATP + 5-Hydroxymethyldeoxycytidylate  (cytosol)
   Genes: NZ_CP072024_1_2061

4. FAD nucleotidohydrolase, EC 3.6.1.23, 3.6.1.9
   H2O + FAD => 2 H+ + AMP + FMN  (cytosol)
   Genes: NZ_CP072024_1_1198 or NZ_CP072024_1_1218

5. TMDSf, EC 2.1.1.45
   5-10-Methylenetetrahydrofolate + dUMP + FMNH2 <=> H+ + FMN + Tetrahydrofolate + dTMP  (cytosol)
   Genes: NZ_CP072024_1_2209

6. ATP:dTMP phosphotransferase, EC 2.7.4.12, 2.7.4.13, 2.7.4.9
   H+ + ATP + dTMP <=> ADP + dTDP  (cytosol)
   Genes: NZ_CP072024_1_2061

7. UDP-glucose glucophosphohydrolase, EC 3.6.1.23, 3.6.1.9
   H2O + UDP-glucose => 2 H+ + UMP + Glucose-1-phosphate  (cytosol)
   Genes: NZ_CP072024_1_1198 or NZ_CP072024_1_1218

8. GTP diphosphohydrolase (diphosphate-forming), EC 3.6.1.23, 3.6.1.9
   H2O + GTP => PPi + 2 H+ + GMP  (cytosol)
   Genes: NZ_CP072024_1_1198 or NZ_CP072024_1_1218

9. 3'-phosphoadenylyl-sulfate sulfohydrolase, EC 3.6.1.23, 3.6.1.9
   H2O + 3-phosphoadenylylsulfate => 2 H+ + Adenosine 3-5-bisphosphate + Sulfate  (cytosol)
   Genes: NZ_CP072024_1_1198 or NZ_CP072024_1_1218

10. Uridine triphosphate pyrophosphohydrolase, EC 3.6.1.23, 3.6.1.9
   H2O + UTP => PPi + 2 H+ + UMP  (cytosol)
   Genes: NZ_CP072024_1_1198 or NZ_CP072024_1_1218

11. Inosine 5'-triphosphate pyrophosphohydrolase, EC 3.6.1.23, 3.6.1.9
   H2O + ITP => PPi + 2 H+ + IMP  (cytosol)
   Genes: NZ_CP072024_1_1198 or NZ_CP072024_1_1218

12. 2'-Deoxyguanosine 5'-triphosphate diphosphohydrolase, EC 3.6.1.23, 3.6.1.9
   H2O + dGTP => PPi + 2 H+ + dGMP  (cytosol)
   Genes: NZ_CP072024_1_1198 or NZ_CP072024_1_1218

13. ATP:(d)GMP phosphotransferase, EC 2.7.4.12, 2.7.4.13, 2.7.4.9
   H+ + ATP + dGMP <=> ADP + dGDP  (cytosol)
   Genes: NZ_CP072024_1_2061

14. dUTP nucleotidohydrolase, EC 3.6.1.23, 3.6.1.9
   H2O + dUTP => PPi + 2 H+ + dUMP  (cytosol)
   Genes: NZ_CP072024_1_1198 or NZ_CP072024_1_1218

15. ATP:dUMP phosphotransferase, EC 2.7.4.12, 2.7.4.13, 2.7.4.9
   H+ + ATP + dUMP <=> ADP + dUDP  (cytosol)
   Genes: NZ_CP072024_1_2061

16. 5,10-Methylenetetrahydrofolate:dUMP C-methyltransferase, EC 2.1.1.45
   5-10-Methylenetetrahydrofolate + dUMP => Dihydrofolate + dTMP  (cytosol)
   Genes: NZ_CP072024_1_2209

17. XTP pyrophosphohydrolase, EC 3.6.1.23, 3.6.1.9
   H2O + XTP => PPi + 2 H+ + XMP  (cytosol)
   Genes: NZ_CP072024_1_1198 or NZ_CP072024_1_1218

18. Deamino-NAD+ nucleotidohydrolase, EC 3.6.1.23, 3.6.1.9
   H2O + Deamido-NAD => 2 H+ + AMP + Nicotinate ribonucleotide  (cytosol)
   Genes: NZ_CP072024_1_1198 or NZ_CP072024_1_1218

19. Dephospho-CoA nucleotidohydrolase, EC 3.6.1.23, 3.6.1.9
   H2O + Dephospho-CoA => 2 H+ + AMP + Phosphopantetheine  (cytosol)
   Genes: NZ_CP072024_1_1198 or NZ_CP072024_1_1218

20. 2'-Deoxyinosine-5'-triphosphate pyrophosphohydrolase, EC 3.6.1.23, 3.6.1.9
   H2O + dITP => PPi + 2 H+ + dIMP  (cytosol)
   Genes: NZ_CP072024_1_1198 or NZ_CP072024_1_1218

21. Dinucleotide nucleotidohydrolase, EC 3.6.1.23, 3.6.1.9
   H2O + Dinucleotide => 2 Mononucleotide  (cytosol)
   Genes: NZ_CP072024_1_1198 or NZ_CP072024_1_1218

22. ATP:deoxynucleoside-phosphate phosphotransferase, EC 2.7.4.12, 2.7.4.13, 2.7.4.9
   ATP + Deoxynucleoside phosphate <=> ADP + Deoxynucleoside diphosphate  (cytosol)
   Genes: NZ_CP072024_1_2061

23. inosine triphosphate pyrophosphatase, EC 3.6.1.23, 3.6.1.9
   H2O + 6-Thioinosine-5'-triphosphate => PPi + H+ + 6-Thioinosine 5'-monophosphate  (cytosol)
   Genes: NZ_CP072024_1_1198 or NZ_CP072024_1_1218

Subsystem: pyrimidine deoxyribonucleotides de novo biosynthesis I